45067.5 (emmamglass/PATHGENN): Nitrotoluene degradation
Organism: Legionella lansingensis
4 reactions and 2 genes.
The model file names no subsystems; reactions are grouped by the subsystem or pathway that their identifiers have in BiGG, VMH, KEGG or MetaCyc, so a group may be only a fragment of its pathway.
Identifiers like adi:B5T_00427 are KEGG genes, often of other species, which seem to stand in for this genome's matching genes.

1. rxn07804, EC 1.-.-.-
   Trinitrotoluene + 2 NADPH + 2 H+ ⇌ 4-Hydroxylamino-2,6-dinitrotoluene + H2O + 2 NADP  (cytosol)
   Genes: llg:44548918_01554

2. rxn07807, EC 1.-.-.-
   2 NADH + 2 H+ + Trinitrotoluene ⇌ H2O + 2 NAD + 4-Hydroxylamino-2,6-dinitrotoluene  (cytosol)
   Genes: llg:44548918_01554

3. rxn07832, EC 1.-.-.-
   2 NADH + 2 H+ + Trinitrotoluene ⇌ 2-Hydroxylamino-4,6-dinitrotoluene + H2O + 2 NAD  (cytosol)
   Genes: llg:44548918_01554

4. acetyl-CoA:2,4-diamino-6-nitrotoluene N-acetyltransferase, EC 2.3.1.5
   2,4-Diamino-6-nitrotoluene + Acetyl-CoA → 4-Acetamido-2-amino-6-nitrotoluene + CoA  (cytosol)
   Genes: adi:B5T_00427